De Novo Triacylglycerol Biosynthesis TG(20:0/18:0/i-22:0) (SMP0109202, PW110245)

Organism: Bos taurus
Category: Metabolic

Summary:
A triglyceride (TG, triacylglycerol, TAG, or triacylglyceride) is an ester derived from glycerol and three fatty acids. Triglycerides are the main constituents of body fat in humans and other animals, as well as vegetable fat. They are also present in the blood to enable the bidirectional transference of adipose fat and blood glucose from the liver, and are a major component of human skin oils (Wikipedia). De novo biosynthesis of triglycerides is also known as the phosphatidic acid pathway, and it is mainly associated with the liver and adipose tissue. All membrane-localized enzymes are coloured dark green in the image. First, dihydroxyacetone phosphate (or glycerone phosphate) from glycolysis is used by the cytosolic enzyme glycerol-3-phosphate dehydrogenase [NAD(+)] to synthesize sn-glycerol 3-phosphate. Second, the mitochondrial outer membrane enzyme glycerol-3-phosphate acyltransferase esterifies an acyl-group to the sn-1 position of sn-glycerol 3-phosphate to form 1-acyl-sn-glycerol 3-phosphate (lysophosphatidic acid or LPA). The next three steps are localized to the endoplasmic reticulum membrane. The enzyme 1-acyl-sn-glycerol-3-phosphate acyltransferase converts LPA into phosphatidic acid (1,2-diacyl-sn-glycerol 3-phosphate) by esterifying an acyl-group to the sn-2 position of the glycerol backbone. Next, magnesium-dependent phosphatidate phosphatase catalyzes the conversion of phosphatidic acid into diacylglycerol. Last, the enzyme diacylglycerol O-acyltransferase synthesizes triacylglycerol from diacylglycerol and a fatty acyl-CoA.

Steps:
1. NADH + Dihydroxyacetone phosphate + Hydrogen Ion => NAD + Glycerol 3-phosphate; enzyme: Glycerol-3-phosphate dehydrogenase [NAD(+)], cytoplasmic (GPD1)
2. Eicosanoyl-CoA + Glycerol 3-phosphate => Coenzyme A + LPA(20:0/0:0); enzyme: Dihydroxyacetone phosphate acyltransferase (GNPAT)
3. Transport: LPA(20:0/0:0) [Mitochondrial Outer Membrane] => LPA(20:0/0:0) [Endoplasmic Reticulum Membrane]
4. LPA(20:0/0:0) + Stearoyl-CoA => Coenzyme A + PA(20:0/18:0); enzyme: 1-acyl-sn-glycerol-3-phosphate acyltransferase alpha (AGPAT1)
5. Water + PA(20:0/18:0) => DG(20:0/18:0/0:0) + Phosphate; enzyme: Lipin 1 (LPIN1)
6. DG(20:0/18:0/0:0) + Isodocosanoyl-CoA => Coenzyme A + TG(20:0/18:0/i-22:0); enzyme: Diacylglycerol O-acyltransferase 1 (DGAT1)

Linked pathways:
Glycolysis via Dihydroxyacetone phosphate

Proteins:
Glycerol-3-phosphate dehydrogenase [NAD(+)], cytoplasmic (GPD1, Q5EA88); Dihydroxyacetone phosphate acyltransferase (GNPAT, A4IF87); Lipin 1 (LPIN1, E1BPE8); Diacylglycerol O-acyltransferase 1 (DGAT1, Q8MK44); 1-acyl-sn-glycerol-3-phosphate acyltransferase alpha (AGPAT1, Q95JH2)

Metabolites:
Coenzyme A; DG(20:0/18:0/0:0); Dihydroxyacetone phosphate; Eicosanoyl-CoA; Glycerol 3-phosphate; Hydrogen Ion; Isodocosanoyl-CoA; LPA(20:0/0:0); NAD; NADH; PA(20:0/18:0); Phosphate; Stearoyl-CoA; TG(20:0/18:0/i-22:0); Water